One subsystem of KP (mendessoares/MMinte), a genome-scale metabolic model of Klebsiella pneumoniae subsp. pneumoniae MGH 78578: 16 reactions and 20 genes.
The model file names no subsystems; reactions are grouped by the subsystem or pathway that their identifiers have in BiGG, VMH, KEGG or MetaCyc, so a group may be only a fragment of its pathway.

1. acetolactate synthase, EC 2.2.1.6
   H+ + 2 Pyruvate => (S)-2-Acetolactate + CO2  (cytosol)
   Genes: (KPN_04073 and KPN_04074) or (KPN_04268 and KPN_04267) or (KPN_00082 and KPN_00083)

2. ketol-acid reductoisomerase (2,3-dihydroxy-3-methylbutanoate), EC 1.1.1.383, 1.1.1.86
   (R)-2,3-Dihydroxy-3-methylbutanoate + NADP+ <=> (S)-2-Acetolactate + H+ + NADPH  (cytosol)
   Genes: KPN_04273

3. dihydroxy-acid dehydratase (2,3-dihydroxy-3-methylbutanoate), EC 4.2.1.9
   (R)-2,3-Dihydroxy-3-methylbutanoate => 3-Methyl-2-oxobutanoate + H2O  (cytosol)
   Genes: KPN_04270

4. 2-isopropylmalate synthase, EC 2.3.3.13
   3-Methyl-2-oxobutanoate + Acetyl-CoA + H2O => 3-Carboxy-3-hydroxy-4-methylpentanoate + CoA + H+  (cytosol)
   Genes: KPN_00080 or KPN_03016

5. 2-isopropylmalate hydratase, EC 4.2.1.33
   2-Isopropylmaleate + H2O <=> 3-Carboxy-3-hydroxy-4-methylpentanoate  (cytosol)
   Genes: KPN_00078 and KPN_00077

6. valine transaminase, EC 2.6.1.42, 2.6.1.6
   2-Oxoglutarate + val-L <=> 3-Methyl-2-oxobutanoate + glu-L  (cytosol)
   Genes: KPN_04269

7. isoleucine transaminase, EC 2.6.1.42
   2-Oxoglutarate + ile-L <=> (S)-3-Methyl-2-oxopentanoate + glu-L  (cytosol)
   Genes: KPN_04269

8. leucine transaminase (irreversible), EC 2.6.1.42, 2.6.1.6, 2.6.1.67
   4-Methyl-2-oxopentanoate + glu-L => 2-Oxoglutarate + leu-L  (cytosol)
   Genes: KPN_01365 or KPN_04441 or KPN_04269

9. 3-isopropylmalate dehydrogenase, EC 1.1.1.85
   3-Carboxy-2-hydroxy-4-methylpentanoate + NAD+ => 3-Carboxy-4-methyl-2-oxopentanoate + H+ + NADH  (cytosol)
   Genes: KPN_00079

10. 2-Oxo-4-methyl-3-carboxypentanoate decarboxylation, EC 1.1.1.85
   3-Carboxy-4-methyl-2-oxopentanoate + H+ => 4-Methyl-2-oxopentanoate + CO2  (cytosol)
   Genes: KPN_00079

11. 3-isopropylmalate dehydratase, EC 4.2.1.33
   3-Carboxy-2-hydroxy-4-methylpentanoate <=> 2-Isopropylmaleate + H2O  (cytosol)
   Genes: KPN_00078 and KPN_00077

12. L-threonine deaminase, EC 4.3.1.19
   thr-L => 2-Oxobutanoate + Ammonium  (cytosol)
   Genes: KPN_02295 or KPN_03140 or KPN_04271 or KPN_02330

13. 2-aceto-2-hydroxybutanoate synthase, EC 2.2.1.6
   2-Oxobutanoate + H+ + Pyruvate => (S)-2-Aceto-2-hydroxybutanoate + CO2  (cytosol)
   Genes: (KPN_00082 and KPN_00083) or (KPN_04073 and KPN_04074)

14. ketol-acid reductoisomerase (2-Acetolactate), EC 1.1.1.86
   (S)-2-Aceto-2-hydroxybutanoate + H+ + NADPH <=> (R)-2,3-Dihydroxy-3-methylpentanoate + NADP+  (cytosol)
   Genes: KPN_04273

15. Dihydroxy-acid dehydratase (2,3-dihydroxy-3-methylpentanoate), EC 4.2.1.9
   (R)-2,3-Dihydroxy-3-methylpentanoate => (S)-3-Methyl-2-oxopentanoate + H2O  (cytosol)
   Genes: KPN_04270

16. Isoleucine biosynthesi step i
   2-Oxobutanoate + Hydroxy ethyl Thiamin diphosphate => (S)-2-Aceto-2-hydroxybutanoate + Thiamine diphosphate  (cytosol)
   Genes: (KPN_04267 and KPN_04268) or (KPN_00082 and KPN_00083) or (KPN_04073 and KPN_04074)

Subsystem: Valine, leucine, and isoleucine metabolism